Terpenoid backbone biosynthesis in Corynebacterium aurimucosum ATCC 700975
Subsystem of AGORA 1.03 Corynebacterium aurimucosum ATCC 700975, a genome-scale metabolic model of Corynebacterium aurimucosum ATCC 700975. It holds 17 reactions and 9 genes.

- Glyceraldehyde 3-phosphate + proton + pyruvate -> carbon dioxide + 1-deoxy-D-xylulose 5-phosphate in the cytosol. 1-deoxy-D-xylulose 5-phosphate synthase (EC 2.2.1.7), encoded by 548476.3.peg.1482.
- 1-deoxy-D-xylulose 5-phosphate + proton + Nicotinamide adenine dinucleotide phosphate - reduced <-> 2-C-methyl-D-erythritol 4-phosphate + Nicotinamide adenine dinucleotide phosphate in the cytosol. 1-deoxy-D-xylulose reductoisomerase, reversible, encoded by g.2212.peg.538.
- 2-C-methyl-D-erythritol 4-phosphate + CTP + proton -> 4-(cytidine 5-diphospho)-2-C-methyl-D-erythritol + Diphosphate in the cytosol. 2-C-methyl-D-erythritol 4-phosphate cytidylyltransferase (EC 2.7.7.60), encoded by g.2212.peg.1426.
- 4-(cytidine 5-diphospho)-2-C-methyl-D-erythritol + ATP -> 2-phospho-4-(cytidine 5-diphospho)-2-C-methyl-D-erythritol + ADP + proton in the cytosol. 4-(cytidine 5-diphospho)-2-C-methyl-D-erythritol kinase (EC 2.7.1.148), encoded by g.2212.peg.2012.
- 2-phospho-4-(cytidine 5-diphospho)-2-C-methyl-D-erythritol -> 2-C-methyl-D-erythritol 2,4-cyclodiphosphate + CMP in the cytosol. 2-C-methyl-D-erythritol 2,4-cyclodiphosphate synthase (EC 4.6.1.12), encoded by g.2212.peg.1329.
- 2-C-methyl-D-erythritol 2,4-cyclodiphosphate + Nicotinamide adenine dinucleotide - reduced -> 1-hydroxy-2-methyl-2-(E)-butenyl 4-diphosphate + Water + Nicotinamide adenine dinucleotide in the cytosol. 2C-methyl-D-erythritol 2,4 cyclodiphosphate dehydratase, encoded by g.2212.peg.537.
- 1-hydroxy-2-methyl-2-(E)-butenyl 4-diphosphate + proton + Nicotinamide adenine dinucleotide - reduced -> Dimethylallyl diphosphate + Water + Nicotinamide adenine dinucleotide in the cytosol. 1-hydroxy-2-methyl-2-(E)-butenyl 4-diphosphate reductase (dmpp) (EC 1.17.1.2), encoded by g.2212.peg.2083.
- 1-hydroxy-2-methyl-2-(E)-butenyl 4-diphosphate + proton + Nicotinamide adenine dinucleotide phosphate - reduced <-> Dimethylallyl diphosphate + Water + Nicotinamide adenine dinucleotide phosphate in the cytosol. 4-hydroxy-3-methylbut-2-enyl diphosphate reductase (NADP), reversible, encoded by g.2212.peg.2083.
- 1-hydroxy-2-methyl-2-(E)-butenyl 4-diphosphate + proton + Nicotinamide adenine dinucleotide - reduced -> Water + Isopentenyl diphosphate + Nicotinamide adenine dinucleotide in the cytosol. 1-hydroxy-2-methyl-2-(E)-butenyl 4-diphosphate reductase (ipdp) (EC 1.17.1.2), encoded by g.2212.peg.2083.
- 2-trans,6-trans,10-trans-geranylgeranyl diphosphate(3-) + Isopentenyl diphosphate -> all-trans-Pentaprenyl diphosphate + Diphosphate in the cytosol. geranylgeranyltranstransferase (EC 2.5.1.81), encoded by g.2212.peg.1795.
- Isopentenyl diphosphate + all-trans-Pentaprenyl diphosphate -> all-trans-Hexaprenyl diphosphate + Diphosphate in the cytosol. trans-pentaprenyltranstransferase (EC 2.5.1.-), encoded by g.2212.peg.1795.
- all-trans-Hexaprenyl diphosphate + Isopentenyl diphosphate -> all-trans-Heptaprenyl diphosphate + Diphosphate in the cytosol. trans-hexaprenyltranstransferase (EC 2.5.1.-), encoded by g.2212.peg.1795.
- all-trans-Heptaprenyl diphosphate + Isopentenyl diphosphate -> all-trans-Octaprenyl diphosphate + Diphosphate in the cytosol. all-trans-Heptaprenyltransferase, encoded by g.2212.peg.1795.
- 1-hydroxy-2-methyl-2-(E)-butenyl 4-diphosphate + proton + Nicotinamide adenine dinucleotide phosphate - reduced -> Water + Isopentenyl diphosphate + Nicotinamide adenine dinucleotide phosphate in the cytosol. isopentenyl-diphosphateNAD(P)+ oxidoreductase, encoded by g.2212.peg.2083.
- 2 2-trans,6-trans,10-trans-geranylgeranyl diphosphate(3-) <-> Prephytoene diphosphate + Diphosphate in the cytosol. geranylgeranyltransferase, encoded by g.2212.peg.1716.
- Prephytoene diphosphate <-> Phytoene + Diphosphate in the cytosol. geranylgeranyltransferase, encoded by g.2212.peg.1716.
- Prephytoene diphosphate <-> 15-cis-Phytoene + Diphosphate in the cytosol. geranylgeranyltransferase, encoded by g.2212.peg.1716.

Genes: g.2212.peg.2012, g.2212.peg.2083, g.2212.peg.538, 548476.3.peg.1482, g.2212.peg.1716, g.2212.peg.1795, g.2212.peg.537, g.2212.peg.1329, g.2212.peg.1426